Metabolic pathways - Liquorilactobacillus mali (part 3 of 5)
KEGG pathway lmal01100
Organism: Liquorilactobacillus mali (Prokaryotes > Bacteria > Bacilli > Liquorilactobacillus)
The steps and any description are KEGG's general ones. This genome's genes are matched to them by orthology.
Only part of this genome's gene assignments is listed here.

Shikimate pathway, phosphoenolpyruvate + erythrose-4P => chorismate (module M00022, partly present)
Step 5: Shikimate <=> Shikimate 3-phosphate. ATP + Shikimate <=> ADP + Shikimate 3-phosphate (R02412, EC 2.7.1.71). Catalysed by shikimate kinase: LM596_00600.
Step 6: Shikimate 3-phosphate <=> 5-O-(1-Carboxyvinyl)-3-phosphoshikimate. Phosphoenolpyruvate + Shikimate 3-phosphate <=> Orthophosphate + 5-O-(1-Carboxyvinyl)-3-phosphoshikimate (R03460, EC 2.5.1.19). Catalysed by 3-phosphoshikimate 1-carboxyvinyltransferase: aroA (LM596_00590).
Step 7: 5-O-(1-Carboxyvinyl)-3-phosphoshikimate <=> Chorismate. 5-O-(1-Carboxyvinyl)-3-phosphoshikimate <=> Chorismate + Orthophosphate (R01714, EC 4.2.3.5). Catalysed by chorismate synthase: aroC (LM596_00580).

C5 isoprenoid biosynthesis, mevalonate pathway (module M00095, partly present)
Step 1: Acetyl-CoA <=> Acetoacetyl-CoA. Reaction R00238.
Step 2: Acetoacetyl-CoA + Acetyl-CoA <=> (S)-3-Hydroxy-3-methylglutaryl-CoA. (S)-3-Hydroxy-3-methylglutaryl-CoA + CoA <=> Acetyl-CoA + H2O + Acetoacetyl-CoA (R01978, EC 2.3.3.10). Catalysed by hydroxymethylglutaryl-CoA synthase: LM596_04805.
Step 3: (S)-3-Hydroxy-3-methylglutaryl-CoA <=> (R)-Mevalonate. Reaction R02082.
Step 4: (R)-Mevalonate <=> (R)-5-Phosphomevalonate. ATP + (R)-Mevalonate <=> ADP + (R)-5-Phosphomevalonate (R02245, EC 2.7.1.36). Catalysed by mevalonate kinase: mvk (LM596_05055).
Step 5: (R)-5-Phosphomevalonate <=> (R)-5-Diphosphomevalonate. ATP + (R)-5-Phosphomevalonate <=> ADP + (R)-5-Diphosphomevalonate (R03245, EC 2.7.4.2). Catalysed by phosphomevalonate kinase: LM596_05045.
Step 6: (R)-5-Diphosphomevalonate <=> Isopentenyl diphosphate. ATP + (R)-5-Diphosphomevalonate <=> ADP + Orthophosphate + Isopentenyl diphosphate + CO2 (R01121, EC 4.1.1.33). Catalysed by diphosphomevalonate decarboxylase: mvaD (LM596_05050).
Step 7: Isopentenyl diphosphate <=> Dimethylallyl diphosphate. Reaction R01123.

Fatty acid biosynthesis, initiation (module M00082, partly present)
Step 1: Acetyl-CoA <=> Malonyl-CoA. ATP + Acetyl-CoA + HCO3- <=> ADP + Orthophosphate + Malonyl-CoA (R00742, EC 6.4.1.2). Catalysed by acetyl-CoA carboxylase, biotin carboxylase subunit: LM596_01490, accC (LM596_03885); acetyl-CoA carboxylase carboxyl transferase subunit alpha: LM596_03895; acetyl-CoA carboxylase carboxyl transferase subunit beta: LM596_03890.
Step 2: Malonyl-CoA <=> Malonyl-[acyl-carrier protein]. Malonyl-CoA + Acyl-carrier protein <=> CoA + Malonyl-[acyl-carrier protein] (R01626, EC 2.3.1.39). Catalysed by [acyl-carrier-protein] S-malonyltransferase: LM596_03860.
Step 3: From the substrate of step 1: Acetyl-CoA <=> Acetyl-[acyl-carrier protein]. Reaction R01624.
Step 4: Acetyl-[acyl-carrier protein] + Malonyl-[acyl-carrier protein] <=> Acetoacetyl-[acp]. Reaction R04355 (fabF), as in step 1 of module M00083.
- Alternative to steps 3-4: Acetyl-CoA + Malonyl-[acyl-carrier protein] <=> Acetoacetyl-[acp]. Acetyl-CoA + Malonyl-[acyl-carrier protein] <=> Acetoacetyl-[acp] + CoA + CO2 (R10707, EC 2.3.1.180). Catalysed by 3-oxoacyl-[acyl-carrier-protein] synthase III: LM596_02865, LM596_03850.

GABA (gamma-Aminobutyrate) shunt (module M00027, partly present)
Step 1: L-Glutamate <=> 4-Aminobutanoate. Reaction R00261.
Step 2: 4-Aminobutanoate <=> Succinate semialdehyde. 4-Aminobutanoate + 2-Oxoglutarate <=> Succinate semialdehyde + L-Glutamate (R01648, EC 2.6.1.19). Catalysed by 4-aminobutyrate aminotransferase: LM596_09270; 4-aminobutyrate aminotransferase / (S)-3-amino-2-methylpropionate transaminase / 5-aminovalerate transaminase: LM596_02330.
Step 3: Succinate semialdehyde <=> Succinate. Succinate semialdehyde + NAD+ + H2O <=> Succinate + NADH + H+ (R00713, EC 1.2.1.16). Catalysed by succinate-semialdehyde dehydrogenase / glutarate-semialdehyde dehydrogenase: LM596_00675, LM596_09265, LM596_10235. Alternatively: Succinate semialdehyde + NADP+ + H2O <=> Succinate + NADPH + H+ (R00714, EC 1.2.1.16, 1.2.1.79). Catalysed by succinate-semialdehyde dehydrogenase / glutarate-semialdehyde dehydrogenase: LM596_00675, LM596_09265, LM596_10235.

C10-C20 isoprenoid biosynthesis, bacteria (module M00364, partly present)
Step 1: Dimethylallyl diphosphate + Isopentenyl diphosphate <=> Geranyl diphosphate. Dimethylallyl diphosphate + Isopentenyl diphosphate <=> Diphosphate + Geranyl diphosphate (R01658, EC 2.5.1.1). Catalysed by geranylgeranyl diphosphate synthase, type II: LM596_06745.
Step 2: Geranyl diphosphate + Isopentenyl diphosphate <=> trans,trans-Farnesyl diphosphate. Geranyl diphosphate + Isopentenyl diphosphate <=> Diphosphate + trans,trans-Farnesyl diphosphate (R02003, EC 2.5.1.10). Catalysed by geranylgeranyl diphosphate synthase, type II: LM596_06745.
Step 3: trans,trans-Farnesyl diphosphate + Isopentenyl diphosphate <=> Geranylgeranyl diphosphate. trans,trans-Farnesyl diphosphate + Isopentenyl diphosphate <=> Diphosphate + Geranylgeranyl diphosphate (R02061, EC 2.5.1.29). Catalysed by geranylgeranyl diphosphate synthase, type II: LM596_06745.

Isoleucine biosynthesis, pyruvate => 2-oxobutanoate (module M00535, partly present)
Step 1: Pyruvate <=> (R)-2-Methylmalate. Reaction R07399.
Step 2: (R)-2-Methylmalate <=> 2-Methylmaleate. (R)-2-Methylmalate <=> 2-Methylmaleate + H2O (R03896, EC 4.2.1.35). Catalysed by 3-isopropylmalate/(R)-2-methylmalate dehydratase large subunit: leuC; 3-isopropylmalate/(R)-2-methylmalate dehydratase small subunit: leuD.
Step 3: 2-Methylmaleate <=> D-erythro-3-Methylmalate. 2-Methylmaleate + H2O <=> D-erythro-3-Methylmalate (R03898, EC 4.2.1.35). Catalysed by 3-isopropylmalate/(R)-2-methylmalate dehydratase large subunit: leuC; 3-isopropylmalate/(R)-2-methylmalate dehydratase small subunit: leuD.
Step 4: D-erythro-3-Methylmalate <=> 2-Oxobutanoate. 2-Oxobutanoate + CO2 + NADH + H+ <=> D-erythro-3-Methylmalate + NAD+ (R00994, EC 1.1.1.85). Catalysed by 3-isopropylmalate dehydrogenase: leuB.

Cysteine biosynthesis, methionine => cysteine (module M00609, partly present)
Step 1: L-Methionine <=> S-Adenosyl-L-methionine. Orthophosphate + Diphosphate + S-Adenosyl-L-methionine <=> ATP + L-Methionine + H2O (R00177, EC 2.5.1.6). Catalysed by S-adenosylmethionine synthetase: LM596_08230.
Step 2: S-Adenosyl-L-methionine <=> S-Adenosyl-L-homocysteine. Reaction R10404.
Step 3: S-Adenosyl-L-homocysteine <=> S-Ribosyl-L-homocysteine. S-Adenosyl-L-homocysteine + H2O <=> S-Ribosyl-L-homocysteine + Adenine (R00194, EC 3.2.2.9). Catalysed by adenosylhomocysteine nucleosidase: LM596_07325.
Step 4: S-Ribosyl-L-homocysteine <=> L-Homocysteine. S-Ribosyl-L-homocysteine <=> (S)-4,5-Dihydroxypentane-2,3-dione + L-Homocysteine (R01291, EC 4.4.1.21). Catalysed by S-ribosylhomocysteine lyase: LM596_03285.
Step 5: L-Homocysteine <=> L-Cystathionine. Reaction R10305.
Step 6: L-Cystathionine <=> L-Cysteine. Reaction R01001.

Serine biosynthesis, glycerate-3P => serine (module M00020, partly present)
Step 1: 3-Phospho-D-glycerate <=> 3-Phosphonooxypyruvate. 3-Phospho-D-glycerate + NAD+ <=> 3-Phosphonooxypyruvate + NADH + H+ (R01513, EC 1.1.1.95). Catalysed by D-3-phosphoglycerate dehydrogenase / 2-oxoglutarate reductase: LM596_09390, LM596_11345.
Step 2: 3-Phosphonooxypyruvate <=> O-Phospho-L-serine. O-Phospho-L-serine + 2-Oxoglutarate <=> 3-Phosphonooxypyruvate + L-Glutamate (R04173, EC 2.6.1.52). Catalysed by phosphoserine aminotransferase: serC (LM596_11350).
Step 3: O-Phospho-L-serine <=> L-Serine. Reaction R00582.

Further reactions
- 2-Hydroxymuconate <=> gamma-Oxalocrotonate (R03966, EC 5.3.2.6). Catalysed by 4-oxalocrotonate tautomerase: LM596_04990.
- Acetaldehyde <=> Acetyl-CoA. Acetaldehyde + CoA + NAD+ <=> Acetyl-CoA + NADH + H+ (R00228, EC 1.2.1.10). Catalysed by acetaldehyde dehydrogenase / alcohol dehydrogenase: adhE (LM596_09920).
- 2-Hydroxy-5-methyl-cis,cis-muconate <=> 2-Oxo-5-methyl-cis-muconate (R05389, EC 5.3.2.6). Catalysed by 4-oxalocrotonate tautomerase: LM596_04990.
- Pyruvate <=> Oxaloacetate. ATP + Pyruvate + HCO3- <=> ADP + Orthophosphate + Oxaloacetate (R00344, EC 6.4.1.1). Catalysed by pyruvate carboxylase: LM596_07240.
- (R)-3-Hydroxybutanoyl-CoA <=> Crotonoyl-CoA. (R)-3-Hydroxybutanoyl-CoA <=> Crotonoyl-CoA + H2O (R03027, EC 4.2.1.55). Catalysed by 3-hydroxybutyryl-CoA dehydratase: LM596_08110.
- 2-Oxoglutarate <=> L-Glutamate. L-Glutamate + NADP+ + H2O <=> 2-Oxoglutarate + Ammonia + NADPH + H+ (R00248, EC 1.4.1.13). Catalysed by glutamate synthase (NADPH) large chain: gltB (LM596_11650); glutamate synthase (NADPH) small chain: LM596_11645.
- Dihydropteroate <=> Dihydrofolate. ATP + Dihydropteroate + L-Glutamate <=> ADP + Orthophosphate + Dihydrofolate (R02237, EC 6.3.2.12, 6.3.2.17). Catalysed by dihydrofolate synthase / folylpolyglutamate synthase: LM596_04915.
- Dihydrofolate <=> Tetrahydrofolate. Tetrahydrofolate + NAD+ <=> Dihydrofolate + NADH + H+ (R00936, EC 1.5.1.3). Catalysed by dihydrofolate reductase: LM596_06265.
- Dihydrofolate <=> Tetrahydrofolate. Tetrahydrofolate + NADP+ <=> Dihydrofolate + NADPH + H+ (R00939, EC 1.5.1.3). Catalysed by dihydrofolate reductase: LM596_06265.
- 5'-Methylthioadenosine <=> 5-Methylthio-D-ribose. 5'-Methylthioadenosine + H2O <=> Adenine + 5-Methylthio-D-ribose (R01401, EC 3.2.2.9). Catalysed by adenosylhomocysteine nucleosidase: LM596_07325.
- 5-Aminopentanoate <=> 5-Oxopentanoate. 5-Aminopentanoate + 2-Oxoglutarate <=> 5-Oxopentanoate + L-Glutamate (R02274, EC 2.6.1.48). Catalysed by 4-aminobutyrate aminotransferase / (S)-3-amino-2-methylpropionate transaminase / 5-aminovalerate transaminase: LM596_02330.
- 5-Oxopentanoate <=> Glutarate. 5-Oxopentanoate + NAD+ + H2O <=> Glutarate + NADH + H+ (R02401, EC 1.2.1.20). Catalysed by succinate-semialdehyde dehydrogenase / glutarate-semialdehyde dehydrogenase: LM596_00675, LM596_09265, LM596_10235.
- L-2-Aminoadipate <=> 2-Oxoadipate. L-2-Aminoadipate + 2-Oxoglutarate <=> 2-Oxoadipate + L-Glutamate (R01939, EC 2.6.1.39). Catalysed by 2-aminoadipate transaminase: LM596_03765.
- Hydroxypyruvate <=> D-Glycerate. D-Glycerate + NAD+ <=> Hydroxypyruvate + NADH + H+ (R01388, EC 1.1.1.29). Catalysed by glycerate dehydrogenase: LM596_05850.
- D-Glycerate <=> 2-Phospho-D-glycerate. D-Glycerate + ATP <=> 2-Phospho-D-glycerate + ADP (R08572, EC 2.7.1.165). Catalysed by glycerate 2-kinase: LM596_09250.
- L-Glutamate <=> L-Glutamyl-tRNA(Glu). tRNA(Glu) + L-Glutamate + ATP <=> L-Glutamyl-tRNA(Glu) + Diphosphate + AMP (R05578, EC 6.1.1.24). Catalysed by nondiscriminating glutamyl-tRNA synthetase: LM596_02930.
- Protoporphyrin <=> Heme. Protoporphyrin + Fe2+ <=> Heme + 2 H+ (R00310, EC 4.98.1.1). Catalysed by protoporphyrin/coproporphyrin ferrochelatase: LM596_10640.
- Glycolate + Oxygen <=> Glyoxylate + Hydrogen peroxide (R00475, EC 1.1.3.15). Catalysed by glycolate dehydrogenase FAD-linked subunit: LM596_10625.
- Glyoxylate + L-Glutamate <=> 2-Oxoglutarate + Glycine. Glycine + 2-Oxoglutarate <=> Glyoxylate + L-Glutamate (R00372, EC 2.6.1.-). Catalysed by 2-aminoadipate transaminase: LM596_03765.
- Glyoxylate <=> Glycine. L-Alanine + Glyoxylate <=> Pyruvate + Glycine (R00369, EC 2.6.1.-). Catalysed by 2-aminoadipate transaminase: LM596_03765.
- Glycine <=> Ammonia. Glycine + Tetrahydrofolate + NAD+ <=> 5,10-Methylenetetrahydrofolate + Ammonia + CO2 + NADH + H+ (R01221, EC 1.4.1.27). Catalysed by dihydrolipoyl dehydrogenase: lpdA.
- 5-Amino-6-(5'-phospho-D-ribitylamino)uracil <=> 5-Amino-6-(1-D-ribitylamino)uracil. 5-Amino-6-(5'-phospho-D-ribitylamino)uracil + H2O <=> 5-Amino-6-(1-D-ribitylamino)uracil + Orthophosphate (R07280, EC 3.1.3.104). Catalysed by FMN hydrolase / 5-amino-6-(5-phospho-D-ribitylamino)uracil phosphatase: LM596_01930; 5-amino-6-(5-phospho-D-ribitylamino)uracil phosphatase: LM596_05005.
- Riboflavin <=> FMN. ATP + Riboflavin <=> ADP + FMN (R00549, EC 2.7.1.26). Catalysed by riboflavin kinase / FMN adenylyltransferase: LM596_00720, ribF (LM596_06610).
- FMN <=> FAD. ATP + FMN <=> Diphosphate + FAD (R00161, EC 2.7.7.2). Catalysed by riboflavin kinase / FMN adenylyltransferase: LM596_00720, ribF.
- Adenylyl-[sulfur-carrier protein] <=> Thiocarboxy-[sulfur-carrier protein]. [Enzyme]-S-sulfanylcysteine + Adenylyl-[sulfur-carrier protein] + Reduced acceptor <=> AMP + Thiocarboxy-[sulfur-carrier protein] + [Enzyme]-cysteine + Acceptor (R07461, EC 2.8.1.4). Catalysed by tRNA uracil 4-sulfurtransferase: thiI (LM596_04895).
- 4-Amino-2-methyl-5-(phosphooxymethyl)pyrimidine <=> 4-Amino-5-hydroxymethyl-2-methylpyrimidine diphosphate. ATP + 4-Amino-2-methyl-5-(phosphooxymethyl)pyrimidine <=> ADP + 4-Amino-5-hydroxymethyl-2-methylpyrimidine diphosphate (R04509, EC 2.7.4.7). Catalysed by hydroxymethylpyrimidine/phosphomethylpyrimidine kinase: thiD (LM596_05630).
- 2-Methoxy-6-all-trans-polyprenyl-1,4-benzoquinol <=> 5-Methoxy-2-methyl-3-(all-trans-polyprenyl)benzene-1,4-diol. S-Adenosyl-L-methionine + 2-Methoxy-6-all-trans-polyprenyl-1,4-benzoquinol <=> S-Adenosyl-L-homocysteine + 5-Methoxy-2-methyl-3-(all-trans-polyprenyl)benzene-1,4-diol (R09737, EC 2.1.1.201). Catalysed by demethylmenaquinone methyltransferase / 2-methoxy-6-polyprenyl-1,4-benzoquinol methylase: LM596_10750.
- UDP-glucose <=> UDP-glucuronate. UDP-glucose + H2O + 2 NAD+ <=> UDP-glucuronate + 2 NADH + 2 H+ (R00286, EC 1.1.1.22). Catalysed by UDPglucose 6-dehydrogenase: LM596_00545, LM596_04595, LM596_04910.
- Cob(II)yrinate a,c diamide <=> Adenosyl cobyrinate a,c diamide. 2 ATP + 2 Cob(II)yrinate a,c diamide + [Reduced NADPH---hemoprotein reductase] <=> 2 Triphosphate + 2 Adenosyl cobyrinate a,c diamide + [Oxidized NADPH---hemoprotein reductase] (R12184, EC 2.5.1.17). Catalysed by cob(I)alamin adenosyltransferase: LM596_10915.
- 4-Methylbenzyl alcohol <=> p-Tolualdehyde. 4-Methylbenzyl alcohol + NAD+ <=> p-Tolualdehyde + NADH + H+ (R05282, EC 1.1.1.90). Catalysed by aryl-alcohol dehydrogenase: LM596_11060.
- 2-Methylbenzyl alcohol <=> 2-Methylbenzaldehyde. 2-Methylbenzyl alcohol + NAD+ <=> 2-Methylbenzaldehyde + NADH + H+ (R05348, EC 1.1.1.90). Catalysed by aryl-alcohol dehydrogenase: LM596_11060.
- 3-Methylbenzyl alcohol <=> 3-Methylbenzaldehyde. 3-Methylbenzyl alcohol + NAD+ <=> 3-Methylbenzaldehyde + NADH + H+ (R05347, EC 1.1.1.90). Catalysed by aryl-alcohol dehydrogenase: LM596_11060.
- Coproporphyrin III <=> Fe-coproporphyrin III. Fe-coproporphyrin III + 2 H+ <=> Coproporphyrin III + Fe2+ (R11329, EC 4.99.1.9). Catalysed by protoporphyrin/coproporphyrin ferrochelatase: LM596_10640.
- Nicotinate D-ribonucleotide <=> Deamino-NAD+. ATP + Nicotinate D-ribonucleotide <=> Diphosphate + Deamino-NAD+ (R03005, EC 2.7.7.18). Catalysed by nicotinate-nucleotide adenylyltransferase: LM596_08035.
- Deamino-NAD+ <=> NAD+. ATP + Deamino-NAD+ + Ammonia <=> AMP + Diphosphate + NAD+ (R00189, EC 6.3.1.5). Catalysed by NAD+ synthase: nadE (LM596_02845).
- (Z)-But-2-ene-1,2,3-tricarboxylate <=> (2S,3R)-3-Hydroxybutane-1,2,3-tricarboxylate. (2S,3R)-3-Hydroxybutane-1,2,3-tricarboxylate <=> (Z)-But-2-ene-1,2,3-tricarboxylate + H2O (R04425, EC 4.2.1.99). Catalysed by aconitate hydratase A / 2-methylisocitrate dehydratase: acnA.
- L-Leucine <=> 4-Methyl-2-oxopentanoate. L-Leucine + 2-Oxoglutarate <=> 4-Methyl-2-oxopentanoate + L-Glutamate (R01090, EC 2.6.1.42). Catalysed by branched-chain amino acid aminotransferase: LM596_00320.
- D-Fructose 6-phosphate <=> D-Mannose 6-phosphate. D-Mannose 6-phosphate <=> D-Fructose 6-phosphate (R00772, EC 5.3.1.8). Catalysed by mannose-6-phosphate isomerase: manA (LM596_07020).
- 4-(Cytidine 5'-diphospho)-2-C-methyl-D-erythritol <=> 2-Phospho-4-(cytidine 5'-diphospho)-2-C-methyl-D-erythritol. 4-(Cytidine 5'-diphospho)-2-C-methyl-D-erythritol + ATP <=> 2-Phospho-4-(cytidine 5'-diphospho)-2-C-methyl-D-erythritol + ADP (R05634, EC 2.7.1.148). Catalysed by 4-diphosphocytidyl-2-C-methyl-D-erythritol kinase: LM596_02525.
- Oxaloacetate <=> L-Aspartate. L-Aspartate + 2-Oxoglutarate <=> Oxaloacetate + L-Glutamate (R00355, EC 2.6.1.1). Catalysed by aspartate aminotransferase: LM596_04555.
- N-Acetyl-L-citrulline <=> L-Citrulline. N-Acetyl-L-citrulline + H2O <=> Acetate + L-Citrulline (R09107, EC 3.5.1.16). Catalysed by acetylornithine deacetylase: LM596_04550.
- Indoleglycerol phosphate <=> Indole. Indoleglycerol phosphate <=> Indole + D-Glyceraldehyde 3-phosphate (R02340, EC 4.2.1.20). Catalysed by tryptophan synthase alpha chain: LM596_09680; tryptophan synthase beta chain: trpB.
- 2-Dehydropantoate <=> (R)-Pantoate. (R)-Pantoate + NADP+ <=> 2-Dehydropantoate + NADPH + H+ (R02472, EC 1.1.1.169). Catalysed by 2-dehydropantoate 2-reductase: LM596_00890, LM596_00895.
- 7,8-Dihydroneopterin 3'-triphosphate <=> 6-Carboxy-5,6,7,8-tetrahydropterin. 7,8-Dihydroneopterin 3'-triphosphate + H2O <=> 6-Carboxy-5,6,7,8-tetrahydropterin + Acetaldehyde + Triphosphate (R09959, EC 4.1.2.50). Catalysed by 6-pyruvoyltetrahydropterin/6-carboxytetrahydropterin synthase: LM596_04700.
- 7-Carboxy-7-carbaguanine <=> 7-Cyano-7-carbaguanine. 2 ATP + Ammonia + 7-Carboxy-7-carbaguanine <=> 2 AMP + 2 Diphosphate + 7-Cyano-7-carbaguanine (R09978, EC 6.3.4.20). Catalysed by 7-cyano-7-deazaguanine synthase: queC (LM596_09370).
- 7-Cyano-7-carbaguanine <=> 7-Aminomethyl-7-carbaguanine. 7-Aminomethyl-7-carbaguanine + 2 NADP+ <=> 7-Cyano-7-carbaguanine + 2 NADPH + 2 H+ (R07605, EC 1.7.1.13). Catalysed by 7-cyano-7-deazaguanine reductase: queF (LM596_09375).
- 5,10-Methylenetetrahydrofolate <=> 5-Methyltetrahydrofolate. 5-Methyltetrahydrofolate + NAD+ <=> 5,10-Methylenetetrahydrofolate + NADH + H+ (R07168, EC 1.5.1.54). Catalysed by methylenetetrahydrofolate reductase (NADH): LM596_07055, metF (LM596_10195).
- 2-Oxo-3-hydroxy-4-phosphobutanoate <=> O-Phospho-4-hydroxy-L-threonine. O-Phospho-4-hydroxy-L-threonine + 2-Oxoglutarate <=> 2-Oxo-3-hydroxy-4-phosphobutanoate + L-Glutamate (R05085, EC 2.6.1.52). Catalysed by phosphoserine aminotransferase: serC.
- Thiamin monophosphate <=> Thiamine. Thiamin monophosphate + H2O <=> Thiamine + Orthophosphate (R02135, EC 3.1.3.100). Catalysed by ribosome biogenesis GTPase / thiamine phosphate phosphatase: rsgA (LM596_07810).
- Thiamine <=> Thiamin diphosphate. ATP + Thiamine <=> AMP + Thiamin diphosphate (R00619, EC 2.7.6.2). Catalysed by thiamine pyrophosphokinase: LM596_07800.
- 3-Ureidopropionate <=> beta-Alanine. 3-Ureidopropionate + H2O <=> beta-Alanine + CO2 + Ammonia (R00905, EC 3.5.1.6). Catalysed by beta-ureidopropionase / N-carbamoyl-L-amino-acid hydrolase: LM596_10445.
- (R)-3-Ureidoisobutyrate <=> (R)-3-Amino-2-methylpropanoate. (R)-3-Ureidoisobutyrate + H2O <=> (R)-3-Amino-2-methylpropanoate + CO2 + Ammonia (R04666, EC 3.5.1.6). Catalysed by beta-ureidopropionase / N-carbamoyl-L-amino-acid hydrolase: LM596_10445.
- Urocanate <=> 4-Imidazolone-5-propanoate. 4-Imidazolone-5-propanoate <=> Urocanate + H2O (R02914, EC 4.2.1.49). Catalysed by urocanate hydratase: LM596_10435.
- 4-Imidazolone-5-propanoate <=> N-Formimino-L-glutamate. 4-Imidazolone-5-propanoate + H2O <=> N-Formimino-L-glutamate (R02288, EC 3.5.2.7). Catalysed by imidazolonepropionase: LM596_10430.
- Dethiobiotin <=> Biotin. Dethiobiotin + Sulfur donor + 2 S-Adenosyl-L-methionine + 2 e- + 2 H+ <=> Biotin + 2 L-Methionine + 2 5'-Deoxyadenosine (R01078, EC 2.8.1.6). Catalysed by biotin synthase: bioB (LM596_00980).
- L-Threonine <=> 2-Oxobutanoate. L-Threonine <=> 2-Oxobutanoate + Ammonia (R00996, EC 4.3.1.19). Catalysed by threonine dehydratase: LM596_05585, ilvA (LM596_10540).
- 7,8-Dihydroneopterin 3'-triphosphate <=> 6-Pyruvoyltetrahydropterin. 7,8-Dihydroneopterin 3'-triphosphate <=> 6-Pyruvoyltetrahydropterin + Triphosphate (R04286, EC 4.2.3.12). Catalysed by 6-pyruvoyltetrahydropterin/6-carboxytetrahydropterin synthase: LM596_04700.
- Ammonia <=> L-Glutamine. ATP + L-Glutamate + Ammonia <=> ADP + Orthophosphate + L-Glutamine (R00253, EC 6.3.1.2). Catalysed by glutamine synthetase: LM596_02280, glnA (LM596_07860), LM596_09325.
- Phosphoenolpyruvate <=> (2R)-O-Phospho-3-sulfolactate. (2R)-O-Phospho-3-sulfolactate <=> Sulfite + Phosphoenolpyruvate (R07476, EC 4.4.1.19). Catalysed by phosphosulfolactate synthase: LM596_03095.
- L-Tyrosine <=> 3-(4-Hydroxyphenyl)pyruvate. L-Tyrosine + 2-Oxoglutarate <=> 3-(4-Hydroxyphenyl)pyruvate + L-Glutamate (R00734, EC 2.6.1.1, 2.6.1.9). Catalysed by aspartate aminotransferase: LM596_04555; histidinol-phosphate aminotransferase: hisC.
- O-Phospho-L-homoserine <=> L-Threonine. O-Phospho-L-homoserine + H2O <=> L-Threonine + Orthophosphate (R01466, EC 4.2.3.1). Catalysed by threonine synthase: LM596_00520.
- Ascorbate <=> L-Ascorbate 6-phosphate. Protein N(pi)-phospho-L-histidine + Ascorbate <=> Protein histidine + L-Ascorbate 6-phosphate (R07671, EC 2.7.1.194). Catalysed by ascorbate PTS system EIIB component: LM596_00830; ascorbate PTS system EIIC component: LM596_00835.
- L-Serine <=> Pyruvate. L-Serine <=> Pyruvate + Ammonia (R00220, EC 4.3.1.19). Catalysed by threonine dehydratase: LM596_05585, ilvA.
- Decaprenol phosphate + UDP-N-acetyl-D-glucosamine <=> GlcNAc-pyrophosphoryldecaprenol. UDP-N-acetyl-D-glucosamine + Decaprenol phosphate <=> UMP + GlcNAc-pyrophosphoryldecaprenol (R12075, EC 2.7.8.35). Catalysed by UDP-GlcNAc:undecaprenyl-phosphate/decaprenyl-phosphate GlcNAc-1-phosphate transferase: LM596_03165.
- 1D-myo-Inositol 3-phosphate <=> myo-Inositol. 1D-myo-Inositol 3-phosphate + H2O <=> myo-Inositol + Orthophosphate (R01187, EC 3.1.3.25). Catalysed by myo-inositol-1(or 4)-monophosphatase: LM596_07260.
- Dihydrolipoylprotein <=> Lipoylprotein. Dihydrolipoylprotein + NAD+ <=> Lipoylprotein + NADH + H+ (R03815, EC 1.8.1.4). Catalysed by dihydrolipoyl dehydrogenase: lpdA.
- 1-Acyl-sn-glycerol 3-phosphate <=> Phosphatidate. Phosphatidate + CoA <=> 1-Acyl-sn-glycerol 3-phosphate + Acyl-CoA (R02241, EC 2.3.1.51). Catalysed by 1-acyl-sn-glycerol-3-phosphate acyltransferase: LM596_06710.
- (S)-1-Pyrroline-5-carboxylate <=> L-Proline. L-Proline + NAD+ <=> (S)-1-Pyrroline-5-carboxylate + NADH + H+ (R01248, EC 1.5.1.2). Catalysed by pyrroline-5-carboxylate reductase: proC.
- Guanine <=> Xanthine. Guanine + H2O <=> Xanthine + Ammonia (R01676, EC 3.5.4.3). Catalysed by guanine deaminase: guaD (LM596_09400).
- 4-Amino-5-hydroxymethyl-2-methylpyrimidine <=> 4-Amino-2-methyl-5-(phosphooxymethyl)pyrimidine. ATP + 4-Amino-5-hydroxymethyl-2-methylpyrimidine <=> ADP + 4-Amino-2-methyl-5-(phosphooxymethyl)pyrimidine (R03471, EC 2.7.1.49). Catalysed by hydroxymethylpyrimidine/phosphomethylpyrimidine kinase: thiD.
- Phenylpyruvate <=> L-Phenylalanine. L-Phenylalanine + 2-Oxoglutarate <=> Phenylpyruvate + L-Glutamate (R00694, EC 2.6.1.1, 2.6.1.9). Catalysed by aspartate aminotransferase: LM596_04555; histidinol-phosphate aminotransferase: hisC.
- Prephenate <=> 3-(4-Hydroxyphenyl)pyruvate. Prephenate + NAD+ <=> 3-(4-Hydroxyphenyl)pyruvate + CO2 + NADH + H+ (R01728, EC 1.3.1.12). Catalysed by prephenate dehydrogenase: LM596_00595.
- Benzyl alcohol <=> Benzaldehyde. Benzyl alcohol + NAD+ <=> Benzaldehyde + NADH + H+ (R01763, EC 1.1.1.90). Catalysed by aryl-alcohol dehydrogenase: LM596_11060.
- Phosphatidate <=> CDP-diacylglycerol. CTP + Phosphatidate <=> Diphosphate + CDP-diacylglycerol (R01799, EC 2.7.7.41). Catalysed by phosphatidate cytidylyltransferase: LM596_06665.
- L-Ornithine <=> Putrescine. L-Ornithine <=> Putrescine + CO2 (R00670, EC 4.1.1.17). Catalysed by ornithine decarboxylase: LM596_00670.
- D-Glucose 1-phosphate <=> D-Glucose 6-phosphate (R08639, EC 5.4.2.2). Catalysed by phosphoglucomutase: LM596_03260.
- UDP-N-acetyl-alpha-D-glucosamine <=> UDP-N-acetyl-D-mannosamine (R00420, EC 5.1.3.14). Catalysed by UDP-N-acetylglucosamine 2-epimerase (non-hydrolysing): LM596_02375.
- D-Ribose 5-phosphate <=> 5-Phospho-alpha-D-ribose 1-diphosphate. ATP + D-Ribose 5-phosphate <=> AMP + 5-Phospho-alpha-D-ribose 1-diphosphate (R01049, EC 2.7.6.1). Catalysed by ribose-phosphate pyrophosphokinase: LM596_01130, LM596_02565.
- D-Ribose 5-phosphate + D-Glyceraldehyde 3-phosphate + L-Glutamine <=> Pyridoxal phosphate. D-Ribose 5-phosphate + D-Glyceraldehyde 3-phosphate + L-Glutamine <=> Pyridoxal phosphate + L-Glutamate + 3 H2O + Orthophosphate (R10089, EC 4.3.3.6). Catalysed by pyridoxal 5'-phosphate synthase pdxS subunit: pdxS (LM596_10005); pyridoxal 5'-phosphate synthase pdxT subunit: pdxT (LM596_10000).
- 2-Oxoadipate <=> Glutaryl-CoA. 2-Oxoadipate + CoA + NAD+ <=> Glutaryl-CoA + CO2 + NADH + H+ (R01933, EC 1.2.1.-). Catalysed by dihydrolipoyl dehydrogenase: lpdA.
- Malonyl-[acyl-carrier protein] + Hexadecanoyl-[acp] <=> 3-Oxostearoyl-[acp]. Hexadecanoyl-[acp] + Malonyl-[acyl-carrier protein] <=> 3-Oxostearoyl-[acp] + Acyl-carrier protein + CO2 (R07762, EC 2.3.1.179). Catalysed by 3-oxoacyl-[acyl-carrier-protein] synthase II: fabF.
- 3-Oxostearoyl-[acp] <=> (3R)-3-Hydroxyoctadecanoyl-[acyl-carrier protein]. 3-Oxostearoyl-[acp] + NADPH + H+ <=> (3R)-3-Hydroxyoctadecanoyl-[acyl-carrier protein] + NADP+ (R07763, EC 1.1.1.100). Catalysed by 3-oxoacyl-[acyl-carrier protein] reductase: LM596_03605, fabG, LM596_04565.
- (3R)-3-Hydroxyoctadecanoyl-[acyl-carrier protein] <=> (2E)-Octadecenoyl-[acp]. (3R)-3-Hydroxyoctadecanoyl-[acyl-carrier protein] <=> (2E)-Octadecenoyl-[acp] + H2O (R07764, EC 2.3.1.-, 4.2.1.-). Catalysed by 3-hydroxyacyl-[acyl-carrier-protein] dehydratase: fabZ.
- (2E)-Octadecenoyl-[acp] <=> Octadecanoyl-[acyl-carrier protein]. (2E)-Octadecenoyl-[acp] + NADH + H+ <=> Octadecanoyl-[acyl-carrier protein] + NAD+ (R07765, EC 1.3.1.9). Catalysed by enoyl-[acyl-carrier protein] reductase I: fabI.
- Octanoic acid <=> [Lipoyl-carrier protein E2]-N6-octanoyl-L-lysine. ATP + Octanoic acid + Lipoyl-carrier protein E2 <=> [Lipoyl-carrier protein E2]-N6-octanoyl-L-lysine + AMP + Diphosphate (R12429, EC 6.3.1.20). Catalysed by lipoate---protein ligase: LM596_00465, LM596_10325.
- CoA <=> Acyl-carrier protein. CoA + Apo-[acyl-carrier protein] <=> Adenosine 3',5'-bisphosphate + Acyl-carrier protein (R01625, EC 2.7.8.7). Catalysed by holo-[acyl-carrier protein] synthase: LM596_02695.
- 3-Oxopropanoate <=> beta-Alanine. beta-Alanine + 2-Oxoglutarate <=> 3-Oxopropanoate + L-Glutamate (R00908, EC 2.6.1.19). Catalysed by 4-aminobutyrate aminotransferase: LM596_09270; 4-aminobutyrate aminotransferase / (S)-3-amino-2-methylpropionate transaminase / 5-aminovalerate transaminase: LM596_02330.
- Propanoyl-CoA <=> Propanoyl phosphate. Propanoyl-CoA + Orthophosphate <=> Propanoyl phosphate + CoA (R00921, EC 2.3.1.8). Catalysed by phosphate acetyltransferase: pta.
- Fumarate <=> L-Aspartate. L-Aspartate <=> Fumarate + Ammonia (R00490, EC 4.3.1.1). Catalysed by aspartate ammonia-lyase: LM596_09420.
- L-Glutamate <=> L-Glutamine. L-Glutamine + H2O <=> L-Glutamate + Ammonia (R00256, EC 3.5.1.2, 6.3.5.5). Catalysed by carbamoyl-phosphate synthase large subunit: carB; carbamoyl-phosphate synthase small subunit: LM596_04195; phosphoribosylformylglycinamidine synthase subunit PurQ / glutaminase: purQ.
- 2-Oxoglutaramate <=> 2-Oxoglutarate. 2-Oxoglutaramate + H2O <=> 2-Oxoglutarate + Ammonia (R00269, EC 3.5.1.3). Catalysed by omega-amidase: LM596_04540.
- L-Glutamate <=> D-Glutamate (R00260, EC 5.1.1.3). Catalysed by glutamate racemase: murI (LM596_04520).
- 2-Oxoglutarate <=> L-Glutamate. 2 L-Glutamate + NADP+ <=> L-Glutamine + 2-Oxoglutarate + NADPH + H+ (R00114, EC 1.4.1.13). Catalysed by glutamate synthase (NADPH) large chain: gltB; glutamate synthase (NADPH) small chain: LM596_11645.
- (4R)-4-Hydroxy-2-oxoglutarate <=> L-erythro-4-Hydroxyglutamate. L-erythro-4-Hydroxyglutamate + 2-Oxoglutarate <=> (4R)-4-Hydroxy-2-oxoglutarate + L-Glutamate (R05052, EC 2.6.1.1). Catalysed by aspartate aminotransferase: LM596_04555.
- (4R)-4-Hydroxy-2-oxoglutarate <=> L-erythro-4-Hydroxyglutamate. D-Aspartate + (4R)-4-Hydroxy-2-oxoglutarate <=> Oxaloacetate + L-erythro-4-Hydroxyglutamate (R05053, EC 2.6.1.21). Catalysed by D-alanine transaminase: dat (LM596_05670).
- Glyoxylate <=> Glycolate. Glycolate + Acceptor <=> Glyoxylate + Reduced acceptor (R00476, EC 1.1.99.14). Catalysed by glycolate dehydrogenase FAD-linked subunit: LM596_10625.
